Arginine and Proline Metabolism in Saccharomyces cerevisiae S288C
Subsystem of iAZ900 (auz107/DS_Lab), a genome-scale metabolic model of Saccharomyces cerevisiae S288C. It holds 33 reactions and 25 genes.

reaction | equation | compartment | EC | gene rule | PMID
amidase | 4 Guanidinobutanamide + H2O -> 4 Guanidinobutanoate + Ammonium | cytosol | 3.5.1.4 | HER2 [YMR293C] or AMD2 [YDR242W] | -
carbamoyl phosphate synthase glutamine hydrolysing | 2 ATP + L Glutamine + H2O + Bicarbonate -> 2 ADP + Carbamoyl phosphate + L Glutamate + 2 H + Phosphate | cytosol | 6.3.5.5 | (CPA2 [YJR109C] and CPA1 [YOR303W]) or URA2 [YJL130C] | -
ornithine carbamoyltransferase irreversible | Carbamoyl phosphate + Ornithine -> L Citrulline + H + Phosphate | cytosol | 2.1.3.3 | ARG3 [YJL088W] | -
argininosuccinate synthase reversible | L Aspartate + ATP + L Citrulline <-> AMP + N omega L Arginino succinate + H + Diphosphate | cytosol | 6.3.4.5 | ARG1 [YOL058W] | -
argininosuccinate lyase | N omega L Arginino succinate <-> L Arginine + Fumarate | cytosol | 4.3.2.1 | ARG4 [YHR018C] | -
arginase | L Arginine + H2O -> Ornithine + Urea | cytosol | 3.5.3.1 | CAR1 [YPL111W] | -
Ornithine Decarboxylase | H + Ornithine -> CO2 + Putrescine | cytosol | 4.1.1.17 | SPE1 [YKL184W] | -
spermidine synthase | S Adenosylmethioninamine + Putrescine -> 5 Methylthioadenosine + H + Spermidine | cytosol | 2.5.1.16 | SPE3 [YPR069C] | -
deoxyhypusine synthase cytosolicmitochondrial | H2O [cytosol] + Spermidine [cytosol] + Ubiquinone 6 [mitochondria] -> 1 3 Diaminopropane [cytosol] + 4 Aminobutanal [cytosol] + Ubiquinol 6 [mitochondria] | several | 1.5.99.6 | DYS1 [YHR068W] | -
spermine synthase | S Adenosylmethioninamine + Spermidine -> 5 Methylthioadenosine + H + Spermine | cytosol | 2.5.1.22 | SPE4 [YLR146C] | -
ornithine transaminase | 2 Oxoglutarate + Ornithine -> L Glutamate + L Glutamate 5 semialdehyde | cytosol | 2.6.1.13 | CAR2 [YLR438W] | -
L glutamate 5 semialdehyde dehydratase reversible | L Glutamate 5 semialdehyde <-> 1 Pyrroline 5 carboxylate + H + H2O | cytosol | - | - | -
pyrroline 5 carboxylate reductase | 1 Pyrroline 5 carboxylate + 2 H + Nicotinamide adenine dinucleotide phosphate reduced -> NADP+ + L Proline | cytosol | 1.5.1.2 | PRO3 [YER023W] | -
glutamate 5 kinase | ATP + L Glutamate -> ADP + L Glutamate 5 phosphate | cytosol | 2.7.2.11 | PRO1 [YDR300C] | -
glutamate 5 semialdehyde dehydrogenase | L Glutamate 5 phosphate + H + Nicotinamide adenine dinucleotide phosphate reduced -> L Glutamate 5 semialdehyde + NADP+ + Phosphate | cytosol | 1.2.1.41 | PRO2 [YOR323C] | -
glutamate 5 semialdehyde dehydrogenase | L Glutamate 5 phosphate + H + Nicotinamide adenine dinucleotide reduced -> L Glutamate 5 semialdehyde + NAD+ + Phosphate | cytosol | 1.2.1.41 | PRO2 [YOR323C] | -
L erythro 4 Hydroxyglutamate2 oxoglutarate aminotransferase | 2 Oxoglutarate + L erythro 4 Hydroxyglutamate -> 4 Hydroxy 2 oxoglutarate + L Glutamate | cytosol | 2.6.1.1 | AAT2 [YLR027C] | -
L erythro 4 Hydroxyglutamate2 oxoglutarate aminotransferase peroxisomal | 2 Oxoglutarate + L erythro 4 Hydroxyglutamate -> 4 Hydroxy 2 oxoglutarate + L Glutamate | peroxisome | 2.6.1.1 | AAT2 [YLR027C] | -
L glutamate 5 semialdehyde dehydratase reversible mitochondrial | L Glutamate 5 semialdehyde <-> 1 Pyrroline 5 carboxylate + H + H2O | mitochondria | - | - | -
L hydroxyproline reductase NAD | L 1 Pyrroline 3 hydroxy 5 carboxylate + 2 H + Nicotinamide adenine dinucleotide reduced -> trans 4 Hydroxy L proline + NAD+ | cytosol | 1.5.1.2 | PRO3 [YER023W] | -
L hydroxyproline reductase NADP | L 1 Pyrroline 3 hydroxy 5 carboxylate + 2 H + Nicotinamide adenine dinucleotide phosphate reduced -> trans 4 Hydroxy L proline + NADP+ | cytosol | 1.5.1.2 | PRO3 [YER023W] | -
L hydroxyproline dehydrogenase NAD mitochondrial | trans 4 Hydroxy L proline + NAD+ -> L 1 Pyrroline 3 hydroxy 5 carboxylate + 2 H + Nicotinamide adenine dinucleotide reduced | mitochondria | 1.5.1.12 | PUT2 [YHR037W] | -
L 1 pyrroline 3 hydroxy 5 carboxylate dehydrogenase | L 1 Pyrroline 3 hydroxy 5 carboxylate + 2 H2O + NAD+ -> L erythro 4 Hydroxyglutamate + H + Nicotinamide adenine dinucleotide reduced | mitochondria | 1.5.1.12 | PUT2 [YHR037W] | -
L 4 hydroxyglutamate semialdehyde dehydrogenase mitochondrial | L 4 Hydroxyglutamate semialdehyde + H2O + NAD+ <-> L erythro 4 Hydroxyglutamate + 2 H + Nicotinamide adenine dinucleotide reduced | mitochondria | 1.5.1.12 | PUT2 [YHR037W] | -
L erythro 4 Hydroxyglutamate2 oxoglutarate aminotransferase mitochondrial | 2 Oxoglutarate + L erythro 4 Hydroxyglutamate -> 4 Hydroxy 2 oxoglutarate + L Glutamate | mitochondria | 2.6.1.1 | AAT1 [YKL106W] | -
N acteylglutamate synthase mitochondrial | Acetyl CoA + L Glutamate -> N Acetyl L glutamate + CoA + H | mitochondria | 2.3.1.1 | ARG7 [YMR062C] or ARG2 [YJL071W] | -
acetylglutamate kinase mitochondrial | N Acetyl L glutamate + ATP -> N Acetyl L glutamyl 5 phosphate + ADP | mitochondria | 2.7.2.8 | ARG56 [YER069W] | -
N acetyl g glutamyl phosphate reductase irreversible mitochondrial | N Acetyl L glutamyl 5 phosphate + H + Nicotinamide adenine dinucleotide phosphate reduced -> N Acetyl L glutamate 5 semialdehyde + NADP+ + Phosphate | mitochondria | 1.2.1.38 | ARG56 [YER069W] | -
acteylornithine transaminase irreversible mitochondrial | N Acetyl L glutamate 5 semialdehyde + L Glutamate -> N2 Acetyl L ornithine + 2 Oxoglutarate | mitochondria | 2.6.1.11 | ARG8 [YOL140W] | -
ornithine transacetylase irreversible mitochondrial | N2 Acetyl L ornithine + L Glutamate -> N Acetyl L glutamate + Ornithine | mitochondria | 2.3.1.35 | ARG7 [YMR062C] | -
L 1 Pyrroline 3 hydroxy 5 carboxylate spontaneous conversion to L 4 Hydroxyglutamate semialdehyde mitochondrial | L 1 Pyrroline 3 hydroxy 5 carboxylate + H + H2O <-> L 4 Hydroxyglutamate semialdehyde | mitochondria | - | - | -
L hydroxyproline dehydrogenase NADP mitochondrial | trans 4 Hydroxy L proline + NADP+ -> L 1 Pyrroline 3 hydroxy 5 carboxylate + 2 H + Nicotinamide adenine dinucleotide phosphate reduced | mitochondria | 1.5.1.12 | PUT2 [YHR037W] | -
proline oxidase NAD mitochondrial | NAD+ + L Proline -> 1 Pyrroline 5 carboxylate + 2 H + Nicotinamide adenine dinucleotide reduced | mitochondria | 1.5.1.2, 1.5.99.8 | PUT1 [YLR142W] | -

Genes: PUT2, ARG56, ARG7, ARG2, ARG8, HER2, AMD2, CAR1, ARG4, ARG1, CPA2, CPA1, URA2, DYS1, AAT2, AAT1, PRO2, PRO1, PRO3, ARG3, SPE1, CAR2, PUT1, SPE3, SPE4